1440772.3 (emmamglass/PATHGENN): Metabolism of xenobiotics by cytochrome P450
Organism: Streptococcus pyogenes STAB901
20 reactions and 4 genes.
The model file names no subsystems; reactions are grouped by the subsystem or pathway that their identifiers have in BiGG, VMH, KEGG or MetaCyc, so a group may be only a fragment of its pathway.
Gene identifiers with a prefix, such as std:SPPN_10495, appear to be sequence matches in KEGG and can belong to other species.

1. Trichloroethanol:NAD+ oxidoreductase, EC 1.1.1.1
   Chloral hydrate + NADH + H+ <=> Trichloroethanol + H2O + NAD  (cytosol)
   Genes: std:SPPN_10495 or spyo:STAB901_00385

2. glutathione-S-transferase, EC 2.5.1.18
   2,3-Epoxyaflatoxin B1 + GSH <=> Aflatoxin B1exo-8,9-epoxide-GSH  (cytosol)
   Genes: sar:SAR0971 or spy:SPy_0917

3. 1,1-Dichloroethylene-Epoxide:Glutathione S-(Chloroepoxyethyl)Transferase [2-(S-Glutathionyl)Acetyl-Chloride-Forming], EC 2.5.1.18
   2,2-Dichlorooxirane + GSH <=> 2-(S-Glutathionyl)acetyl chloride + H+ + Cl-  (cytosol)
   Genes: sar:SAR0971 or spy:SPy_0917

4. Trichloroethene:Glutathione S-(1,2-Dichlorovinyl)Transferase, EC 2.5.1.18
   GSH + TCE <=> DCVG + H+ + Cl-  (cytosol)
   Genes: sar:SAR0971 or spy:SPy_0917

5. 2-(S-Glutathionyl)Acetyl-Chloride:Glutathione 2-(S-Glutathionyl)Acetyltransferase, EC 2.5.1.18
   GSH + 2-(S-Glutathionyl)acetyl chloride <=> 2-(S-Glutathionyl)acetyl glutathione + H+ + Cl-  (cytosol)
   Genes: sar:SAR0971 or spy:SPy_0917

6. Chloroacetyl-Chloride:Glutathione S-Chloroacetyltransferase, EC 2.5.1.18
   Chloroacetyl chloride + GSH <=> S-(2-Chloroacetyl)glutathione + H+ + Cl-  (cytosol)
   Genes: sar:SAR0971 or spy:SPy_0917

7. 1-Nitro-5-Hydroxy-6-Glutathionyl-5,6-Dihydronaphthalene Glutathione-Lyase (Epoxide-Forming), EC 2.5.1.18
   1-Nitronaphthalene-5,6-oxide + GSH <=> 1-Nitro-5-hydroxy-6-glutathionyl-5,6-dihydronaphthalene  (cytosol)
   Genes: sar:SAR0971 or spy:SPy_0917

8. 1-Nitro-7-Hydroxy-8-Glutathionyl-7,8-Dihydronaphthalene Glutathione-Lyase (Epoxide-Forming), EC 2.5.1.18
   1-Nitronaphthalene-7,8-oxide + GSH <=> 1-Nitro-7-hydroxy-8-glutathionyl-7,8-dihydronaphthalene  (cytosol)
   Genes: sar:SAR0971 or spy:SPy_0917

9. 2,3-Dihydro-2-S-Glutathionyl-3-Hydroxy Bromobenzene Glutathione-Lyase (Epoxide-Forming), EC 2.5.1.18
   Bromobenzene-2,3-oxide + GSH <=> 2,3-Dihydro-2-S-glutathionyl-3-hydroxy bromobenzene  (cytosol)
   Genes: sar:SAR0971 or spy:SPy_0917

10. 7,8-dihydro-7-hydroxy-8-S-glutathionyl-benzo[a]pyrene hydrolase, EC 2.5.1.18
   Benzo[a]pyrene-cis-7,8-dihydrodiol + GSH <=> 7,8-Dihydro-7-hydroxy-8-S-glutathionyl-benzo[a]pyrene + H2O  (cytosol)
   Genes: sar:SAR0971 or spy:SPy_0917

11. (1S)-Hydroxy-(2S)-Glutathionyl-1,2-Dihydronaphthalene Glutathione-Lyase (Epoxide-Forming), EC 2.5.1.18
   (1S,2R)-Naphthalene epoxide + GSH <=> (1S)-Hydroxy-(2S)-glutathionyl-1,2-dihydronaphthalene  (cytosol)
   Genes: sar:SAR0971 or spy:SPy_0917

12. S-(2,2-Dichloro-1-Hydroxy)Ethyl-Glutathione 2,2-Dichloroacetaldehyde-Lyase (Glutathione-Forming), EC 2.5.1.18
   2,2-Dichloroacetaldehyde + GSH <=> S-(2,2-Dichloro-1-hydroxy)ethyl glutathione  (cytosol)
   Genes: sar:SAR0971 or spy:SPy_0917

13. 4,5-Dihydro-4-Hydroxy-5-S-Glutathionyl-Benzo[A]Pyrene Glutathione-Lyase (Epoxide-Forming), EC 2.5.1.18
   Benzo[a]pyrene-4,5-oxide + GSH <=> 4,5-Dihydro-4-hydroxy-5-S-glutathionyl-benzo[a]pyrene  (cytosol)
   Genes: sar:SAR0971 or spy:SPy_0917

14. 2-Bromoacetaldehyde:Glutathione S-(Formylmethyl)Transferase, EC 2.5.1.18
   2-Bromoacetaldehyde + GSH <=> HBr + S-(Formylmethyl)glutathione + H+  (cytosol)
   Genes: sar:SAR0971 or spy:SPy_0917

15. 1,2-Dibromoethane:Glutathione Ethylenetransferase, EC 2.5.1.18
   1,2-Dibromoethane + GSH <=> Glutathione episulfonium ion + H+ + 2 HBr  (cytosol)
   Genes: sar:SAR0971 or spy:SPy_0917

16. (1R)-Glutathionyl-(2R)-Hydroxy-1,2-Dihydronaphthalene Glutathione-Lyase (Epoxide-Forming), EC 2.5.1.18
   GSH + (1S,2R)-Naphthalene epoxide <=> (1R)-Glutathionyl-(2R)-hydroxy-1,2-dihydronaphthalene  (cytosol)
   Genes: sar:SAR0971 or spy:SPy_0917

17. 3,4-Dihydro-3-Hydroxy-4-S-Glutathionyl Bromobenzene Glutathione-Lyase (Epoxide-Forming), EC 2.5.1.18
   Bromobenzene-3,4-oxide + GSH <=> 3,4-Dihydro-3-hydroxy-4-S-glutathionyl bromobenzene  (cytosol)
   Genes: sar:SAR0971 or spy:SPy_0917

18. 1-Nitro-5-Glutathionyl-6-Hydroxy-5,6-Dihydronaphthalene Glutathione-Lyase (Epoxide-Forming), EC 2.5.1.18
   GSH + 1-Nitronaphthalene-5,6-oxide <=> 1-Nitro-5-glutathionyl-6-hydroxy-5,6-dihydronaphthalene  (cytosol)
   Genes: sar:SAR0971 or spy:SPy_0917

19. (1R)-Hydroxy-(2R)-Glutathionyl-1,2-Dihydronaphthalene Glutathione-Lyase (Epoxide-Forming), EC 2.5.1.18
   (1R,2S)-Naphthalene epoxide + GSH <=> (1R)-Hydroxy-(2R)-glutathionyl-1,2-dihydronaphthalene  (cytosol)
   Genes: sar:SAR0971 or spy:SPy_0917

20. 1-Nitro-7-Glutathionyl-8-Hydroxy-7,8-Dihydronaphthalene Glutathione-Lyase (Epoxide-Forming), EC 2.5.1.18
   GSH + 1-Nitronaphthalene-7,8-oxide <=> 1-Nitro-7-glutathionyl-8-hydroxy-7,8-dihydronaphthalene  (cytosol)
   Genes: sar:SAR0971 or spy:SPy_0917